Organism: Bos taurus
Category: Metabolite Pathway / Metabolic
Propagated by homology from SMP0019016

## Summary
A triglyceride (TG, triacylglycerol, TAG, or triacylglyceride) is an ester derived from glycerol and three fatty acids. Triglycerides are the main constituents of body fat in humans and other animals, as well as vegetable fat. They are also present in the blood to enable the bidirectional transference of adipose fat and blood glucose from the liver, and are a major component of human skin oils. (Wikipedia) De novo biosynthesis of triglycerides is also known as the phosphatidic acid pathway, and it is mainly associated with the liver and adipose tissue. All membrane-localized enzymes are coloured dark green in the image. First, dihydroxyacetone phosphate (or glycerone phosphate) from glycolysis is used by the cytosolic enzyme glycerol-3-phosphate dehydrogenase [NAD(+)] to synthesize sn-glycerol 3-phosphate. Second, the mitochondrial outer membrane enzyme glycerol-3-phosphate acyltransferase esterifies an acyl-group to the sn-1 position of sn-glycerol 3-phosphate to form 1-acyl-sn-glycerol 3-phosphate (lysophosphatidic acid or LPA). The next three steps are localized to the endoplasmic reticulum membrane. The enzyme 1-acyl-sn-glycerol-3-phosphate acyltransferase converts LPA into phosphatidic acid (1,2-diacyl-sn-glycerol 3-phosphate) by esterifying an acyl-group to the sn-2 position of the glycerol backbone. Next, magnesium-dependent phosphatidate phosphatase catalyzes the conversion of phosphatidic acid into diacylglycerol. Last, the enzyme diacylglycerol O-acyltransferase synthesizes triacylglycerol from diacylglycerol and a fatty acyl-CoA.

## Proteins
Glycerol-3-phosphate dehydrogenase [NAD(+)], cytoplasmic (GPD1, Q5EA88)

## Metabolites
Coenzyme A; DG(20:0/24:0/0:0); Dihydroxyacetone phosphate; Eicosanoyl-CoA; Glycerol 3-phosphate; Hydrogen Ion; LysoPA(20:0/0:0); NAD; NADH; PA(20:0/24:0); Phosphate; Stearidonoyl-CoA; Tetracosanoyl-CoA  ; TG(20:0/24:0/18:4(6Z,9Z,12Z,15Z)); Water

## Reactions among these elements
1. Dihydroxyacetone phosphate + NADH => Glycerol 3-phosphate + NAD; catalysed by Glycerol-3-phosphate dehydrogenase [NAD(+)], cytoplasmic (GPD1)
2. Eicosanoyl-CoA + Glycerol 3-phosphate => Coenzyme A + LysoPA(20:0/0:0); catalysed by Glycerol-3-phosphate acyltransferase (GNPAT)
3. LysoPA(20:0/0:0) + Tetracosanoyl-CoA   => Coenzyme A + PA(20:0/24:0); catalysed by 1-Acyl-sn-glycerol-3-phosphate acyltransferase (AGPAT1)
4. PA(20:0/24:0) + Water => DG(20:0/24:0/0:0) + Phosphate; catalysed by Phosphatidate phosphatase
5. DG(20:0/24:0/0:0) + Stearidonoyl-CoA => TG(20:0/24:0/18:4(6Z,9Z,12Z,15Z)) + Coenzyme A; catalysed by Diacylglycerol O-acyltransferase

## References
PMID 16305752, PMID 16276094, PMID 11860120, PMID 19393038, PMID 11827942, PMID 12077321

Pathway: De Novo Triacylglycerol Biosynthesis TG(20:0/24:0/18:4(6Z,9Z,12Z,15Z)) (SMP0152678, PW154347)